One subsystem of Model Exported from COBRA Toolbox (emilpaulitz/PCM), a genome-scale metabolic model of Arabidopsis thaliana: 21 reactions and 16 genes.

1. Pyr kinase, EC 2.7.1.40
   Adenosine 5-diphosphate + Phosphoenolpyruvate + H+, proton + 0.00542854 prot_Q93Z53 + 0.00564667 prot_Q9LIK0 -> Adenosine 5-triphosphate + Pyruvate  (chloroplast)
   Genes: PKp3 and PKP-ALPHA

2. Ru5P kinase, EC 2.7.1.19
   Adenosine 5-triphosphate + Ribulose 5-phosphate + 0.0200831 prot_P25697 -> Adenosine 5-diphosphate + H+, proton + Ribulose 1,5-bisphosphate  (chloroplast)
   Genes: PRK

3. Pyr kinase, EC 2.7.1.40
   Adenosine 5-diphosphate + Phosphoenolpyruvate + H+, proton + 0.00550718 prot_Q9FLW9 + 0.00564667 prot_Q9LIK0 -> Adenosine 5-triphosphate + Pyruvate  (chloroplast)
   Genes: PKP-ALPHA and PKP-BETA1

4. D-Fructose 6-phosphate:D-glyceraldehyde-3-phosphate glycolaldehyde transferase (reversible), EC 2.2.1.1
   2 H+, proton + Xylulose 5-phosphate + Erythrose 4-phosphate + 0.20813 prot_F4IW47 -> D-Fructose 6-phosphate + Glyceraldehyde 3-phosphate  (chloroplast)
   Genes: AT2G45290

5. D-Fructose 6-phosphate:D-glyceraldehyde-3-phosphate glycolaldehyde transferase, EC 2.2.1.1
   D-Fructose 6-phosphate + Glyceraldehyde 3-phosphate + 0.20813 prot_F4IW47 -> 2 H+, proton + Xylulose 5-phosphate + Erythrose 4-phosphate  (chloroplast)
   Genes: AT2G45290

6. D-Fructose 6-phosphate:D-glyceraldehyde-3-phosphate glycolaldehyde transferase (reversible), EC 2.2.1.1
   2 H+, proton + Xylulose 5-phosphate + Erythrose 4-phosphate + 0.20825 prot_Q8RWV0 -> D-Fructose 6-phosphate + Glyceraldehyde 3-phosphate  (chloroplast)
   Genes: AT3G60750

7. D-Fructose 6-phosphate:D-glyceraldehyde-3-phosphate glycolaldehyde transferase, EC 2.2.1.1
   D-Fructose 6-phosphate + Glyceraldehyde 3-phosphate + 0.20825 prot_Q8RWV0 -> 2 H+, proton + Xylulose 5-phosphate + Erythrose 4-phosphate  (chloroplast)
   Genes: AT3G60750

8. sedoheptulose-7-phosphate:D-glyceraldehyde-3-phosphate glyceronetransferase, EC 2.2.1.2
   2 H+, proton + Glyceraldehyde 3-phosphate + Sedoheptulose 7-phosphate + 1.01921 prot_Q9LYR4 -> D-Fructose 6-phosphate + Erythrose 4-phosphate  (chloroplast)
   Genes: TRA2

9. sedoheptulose-7-phosphate:D-glyceraldehyde-3-phosphate glyceronetransferase (reversible), EC 2.2.1.2
   D-Fructose 6-phosphate + Erythrose 4-phosphate + 0.594158 prot_Q9LYR4 -> 2 H+, proton + Glyceraldehyde 3-phosphate + Sedoheptulose 7-phosphate  (chloroplast)
   Genes: TRA2

10. D-Ribulose-5-phosphate 3-epimerase (reversible), EC 5.1.3.1
   Xylulose 5-phosphate + 0.00117406 prot_Q9SAU2 -> Ribulose 5-phosphate  (chloroplast)
   Genes: RPE

11. D-Ribulose-5-phosphate 3-epimerase, EC 5.1.3.1
   Ribulose 5-phosphate + 0.00117406 prot_Q9SAU2 -> Xylulose 5-phosphate  (chloroplast)
   Genes: RPE

12. RuBisCO, EC 4.1.1.39
   H2O, water + Ribulose 1,5-bisphosphate + CO2, carbon dioxide + 3.58774 prot_O03042 + 1.36965 prot_P10795 -> 2 H+, proton + 2 3-Phosphoglycerate + rubisco carboxylation/oxygenation constraint  (chloroplast)
   Genes: rbcL and RBCS1A

13. D-phosphoglycerate 2,3-phosphomutase (reversible), EC 5.4.2.11, 5.4.2.12
   3-Phosphoglycerate + 0.0195466 prot_Q9LM13 -> 2-Phosphoglycerate  (chloroplast)
   Genes: AT1G22170

14. 2-phospho-D-glycerate hydro-lyase (phosphoenolpyruvate-forming), EC 4.2.1.11
   2-Phosphoglycerate + 0.0621667 prot_Q9C9C4 -> H2O, water + Phosphoenolpyruvate  (chloroplast)
   Genes: ENO1

15. 2-phospho-D-glycerate hydro-lyase (phosphoenolpyruvate-forming) (reversible), EC 4.2.1.11
   H2O, water + Phosphoenolpyruvate + 0.419675 prot_Q9C9C4 -> 2-Phosphoglycerate  (chloroplast)
   Genes: ENO1

16. D-phosphoglycerate 2,3-phosphomutase, EC 5.4.2.11, 5.4.2.12
   2-Phosphoglycerate + 0.00323741 prot_Q9LM13 -> 3-Phosphoglycerate  (chloroplast)
   Genes: AT1G22170

17. D-phosphoglycerate 2,3-phosphomutase (reversible), EC 5.4.2.11, 5.4.2.12
   3-Phosphoglycerate + 0.0195052 prot_F4I8M8 -> 2-Phosphoglycerate  (chloroplast)
   Genes: PGM

18. D-phosphoglycerate 2,3-phosphomutase, EC 5.4.2.11, 5.4.2.12
   2-Phosphoglycerate + 0.00323056 prot_F4I8M8 -> 3-Phosphoglycerate  (chloroplast)
   Genes: PGM

19. RuBisCO, EC 4.1.1.39
   H2O, water + Ribulose 1,5-bisphosphate + CO2, carbon dioxide + 3.58774 prot_O03042 + 1.37425 prot_P10798 -> 2 H+, proton + 2 3-Phosphoglycerate + rubisco carboxylation/oxygenation constraint  (chloroplast)
   Genes: rbcL and RBCS3B

20. RuBisCO, EC 4.1.1.39
   H2O, water + Ribulose 1,5-bisphosphate + CO2, carbon dioxide + 3.58774 prot_O03042 + 1.37873 prot_P10797 -> 2 H+, proton + 2 3-Phosphoglycerate + rubisco carboxylation/oxygenation constraint  (chloroplast)
   Genes: rbcL and RBCS2B

21. RuBisCO, EC 4.1.1.39
   H2O, water + Ribulose 1,5-bisphosphate + CO2, carbon dioxide + 3.58774 prot_O03042 + 1.37439 prot_P10796 -> 2 H+, proton + 2 3-Phosphoglycerate + rubisco carboxylation/oxygenation constraint  (chloroplast)
   Genes: rbcL and RBCS1B

Genes: PKp3, PKP-ALPHA, PKP-BETA1, ENO1, AT2G45290, AT3G60750, AT1G22170, PGM, RPE, TRA2, rbcL, RBCS1A, RBCS3B, RBCS2B, RBCS1B, PRK

Subsystem: MetaCyc:Rubisco shunt